Model Exported from COBRA Toolbox (emilpaulitz/PCM): Riboflavin metabolism
Organism: an organism or community that the file does not name
11 reactions and 4 genes.

1. FMNH2:NADP+ oxidoreductase, EC 1.5.1.38, 1.5.1.39
   Nicotinamide adenine dinucleotide phosphate + Reduced FMN ⇌ Nicotinamide adenine dinucleotide phosphate - reduced + H+, proton + FMN; Riboflavin-5-phosphate  (chloroplast)
   Genes: Potri.007G057200 or Potri.005G112900
   Note: Evidence and GPR from Uniprot or BRENDA

2. FAD synthase; 2.7.7.2
   Adenosine 5-triphosphate + H+, proton + FMN; Riboflavin-5-phosphate → Diphosphate, Pyrophosphate + FAD; Flavin adenine dinucleotide  (chloroplast)

3. GTP 7,8-8,9-dihydrolase (diphosphate-forming), EC 3.5.4.25
   4 H2O, water + Guanosine triphosphate ⇌ 2 Orthophosphate + Formate + H+, proton + 2,5-Diamino-6-(5-phospho-D-ribosylamino)pyrimidin-4(3H)-one  (chloroplast)
   Genes: AXG93_2402s1330

4. 5-amino-6-(5-phospho-D-ribitylamino)uracil phosphohydrolase, EC 3.1.3.104
   H2O, water + 5-Amino-6-(5'-phospho-D-ribitylamino)uracil ⇌ Orthophosphate + 2 H+, proton + 5-Amino-6-(1-D-ribitylamino)uracil  (chloroplast)

5. D-ribulose 5-phosphate formate-lyase (L-3,4-dihydroxybutan-2-one 4-phosphate-forming), EC 4.1.99.12
   H+, proton + Ribulose 5-phosphate → Formate + L-3,4-Dihydroxybutan-2-one 4-phosphate  (chloroplast)

6. lumazine synthase; 2.5.1.78
   5-Amino-6-(1-D-ribitylamino)uracil + L-3,4-Dihydroxybutan-2-one 4-phosphate ⇌ 2 H2O, water + Orthophosphate + 2 H+, proton + 6,7-Dimethyl-8-(D-ribityl)lumazine  (chloroplast)
   Genes: AXG93_3042s1060

7. diaminohydroxyphosphoribosylaminopyrimidine deaminase; 3.5.4.26
   H2O, water + H+, proton + 2,5-Diamino-6-(5-phospho-D-ribosylamino)pyrimidin-4(3H)-one → Ammonia + 5-Amino-6-(5'-phosphoribosylamino)uracil  (chloroplast)

8. aminodioxyphosphoribosylaminopyrimidine reductase; 1.1.1.193
   Nicotinamide adenine dinucleotide phosphate - reduced + H+, proton + 5-Amino-6-(5'-phosphoribosylamino)uracil → Nicotinamide adenine dinucleotide phosphate + 5-Amino-6-(5'-phospho-D-ribitylamino)uracil  (chloroplast)

9. riboflavin kinase; 2.7.1.26
   Adenosine 5-triphosphate + H+, proton + Riboflavin → Adenosine 5-diphosphate + FMN; Riboflavin-5-phosphate  (chloroplast)

10. riboflavin synthase; 2.5.1.9
   2 6,7-Dimethyl-8-(D-ribityl)lumazine → 5-Amino-6-(1-D-ribitylamino)uracil + Riboflavin  (chloroplast)

11. riboflavin transporter
   Riboflavin [chloroplast] → Riboflavin [cytosol]
   Note: Riboflavin produced in chloroplasts and metabolized in plastid, cytosol, mitochondrion according to Sandoval et al 2008 ( 10.1074/jbc.M803416200 )

Genes: AXG93_2402s1330, AXG93_3042s1060, Potri.007G057200, Potri.005G112900